Organism: Homo sapiens
Category: Metabolic

Description
A triglyceride (TG, triacylglycerol, TAG, or triacylglyceride) is an ester derived from glycerol and three fatty acids. Triglycerides are the main constituents of body fat in humans and other animals, as well as vegetable fat. They are also present in the blood to enable the bidirectional transference of adipose fat and blood glucose from the liver, and are a major component of human skin oils. (Wikipedia) De novo biosynthesis of triglycerides is also known as the phosphatidic acid pathway, and it is mainly associated with the liver and adipose tissue. All membrane-localized enzymes are coloured dark green in the image. First, dihydroxyacetone phosphate (or glycerone phosphate) from glycolysis is used by the cytosolic enzyme glycerol-3-phosphate dehydrogenase [NAD(+)] to synthesize sn-glycerol 3-phosphate. Second, the mitochondrial outer membrane enzyme glycerol-3-phosphate acyltransferase esterifies an acyl-group to the sn-1 position of sn-glycerol 3-phosphate to form 1-acyl-sn-glycerol 3-phosphate (lysophosphatidic acid or LPA). The next three steps are localized to the endoplasmic reticulum membrane. The enzyme 1-acyl-sn-glycerol-3-phosphate acyltransferase converts LPA into phosphatidic acid (1,2-diacyl-sn-glycerol 3-phosphate) by esterifying an acyl-group to the sn-2 position of the glycerol backbone. Next, magnesium-dependent phosphatidate phosphatase catalyzes the conversion of phosphatidic acid into diacylglycerol. Last, the enzyme diacylglycerol O-acyltransferase synthesizes triacylglycerol from diacylglycerol and a fatty acyl-CoA.

Proteins
Glycerol-3-phosphate acyltransferase 1, mitochondrial (GPAM, Q9HCL2); Glycerol-3-phosphate dehydrogenase [NAD(+)], cytoplasmic (GPD1, P21695); 1-acyl-sn-glycerol-3-phosphate acyltransferase alpha (AGPAT1, Q99943); Diacylglycerol O-acyltransferase 1 (DGAT1, O75907); Phosphatidate phosphatase LPIN1 (LPIN1, Q14693)

Metabolites
Clupanodonoyl-CoA; Coenzyme A; DG(18:1(11Z)/22:0/0:0); Dihydroxyacetone phosphate; Docosanoyl-CoA; Glycerol 3-phosphate; Hydrogen Ion; LPA(18:1(11Z)/0:0); NAD; NADH; PA(18:1(11Z)/22:0); Phosphate; TG(18:1(11Z)/22:0/22:5(7Z,10Z,13Z,16Z,19Z)); Water; cis-Vaccenoyl-CoA

Steps
1. NADH + Dihydroxyacetone phosphate + Hydrogen Ion => NAD + Glycerol 3-phosphate; enzyme: Glycerol-3-phosphate dehydrogenase [NAD(+)], cytoplasmic (GPD1)
2. Glycerol 3-phosphate + cis-Vaccenoyl-CoA => Coenzyme A + LPA(18:1(11Z)/0:0); enzyme: Glycerol-3-phosphate acyltransferase 1, mitochondrial (GPAM)
3. Docosanoyl-CoA + LPA(18:1(11Z)/0:0) => Coenzyme A + PA(18:1(11Z)/22:0); enzyme: 1-acyl-sn-glycerol-3-phosphate acyltransferase alpha (AGPAT1)
4. PA(18:1(11Z)/22:0) + Water => DG(18:1(11Z)/22:0/0:0) + Phosphate; enzyme: Phosphatidate phosphatase LPIN1 (LPIN1)
5. Clupanodonoyl-CoA + DG(18:1(11Z)/22:0/0:0) => Coenzyme A + TG(18:1(11Z)/22:0/22:5(7Z,10Z,13Z,16Z,19Z)); enzyme: Diacylglycerol O-acyltransferase 1 (DGAT1)

Linked pathways
Glycolysis via Dihydroxyacetone phosphate

References
PMID 18238778, PMID 21873652, PMID 16214399, PMID 8944226, PMID 24549054, PMID 7772607, PMID 14702039, PMID 17974005

Pathway: De Novo Triacylglycerol Biosynthesis TG(18:1(11Z)/22:0/22:5(7Z,10Z,13Z,16Z,19Z)) (SMP0021760, PW022635)